AGORA2 Bifidobacterium longum subsp longum 1 6B: Pentose phosphate pathway
Organism: Bifidobacterium longum subsp longum 1 6B
19 reactions and 32 genes.

1. Deoxyribokinase (DRBK), EC 2.7.1.15
   ATP + 2-deoxy-D-ribose => 2-deoxy-D-ribose 5-phosphate(2-) + ADP + proton  (cytosol)
   Genes: HMPREF1313_RS11105 or HMPREF1313_RS11155 or WP_032741852.1 or HMPREF1313_RS06255 or HMPREF1313_RS07420 or WP_007054492.1 or HMPREF1313_RS09940 or WP_007053922.1 or WP_007053932.1

2. Sedoheptulose 1,7-bisphosphate D-glyceraldehyde-3-phosphate-lyase (FBA3), EC 4.1.2.13
   Sedoheptulose 1,7-bisphosphate <=> Dihydroxyacetone phosphate + D-Erythrose 4-phosphate  (cytosol)
   Genes: HMPREF1313_RS04690

3. Transaldolase (TALA), EC 2.2.1.2
   Glyceraldehyde 3-phosphate + Sedoheptulose 7-phosphate <=> D-Erythrose 4-phosphate + D-Fructose 6-phosphate  (cytosol)
   Genes: 1161744.3.1448_41.peg

4. Transketolase (TKT2), EC 2.2.1.1
   D-Erythrose 4-phosphate + D-xylulose 5-phosphate(2-) <=> D-Fructose 6-phosphate + Glyceraldehyde 3-phosphate  (cytosol)
   Genes: 1161744.3.1447_42.peg

5. Transketolase (TKT1), EC 2.2.1.1
   alpha-D-Ribose 5-phosphate + D-xylulose 5-phosphate(2-) <=> Glyceraldehyde 3-phosphate + Sedoheptulose 7-phosphate  (cytosol)
   Genes: 1161744.3.1447_42.peg

6. beta-D-Glucose-6-phosphateNADP+ 1-oxoreductase (G6PBDH), EC 1.1.1.49
   beta-D-glucose 6-phosphate + Nicotinamide adenine dinucleotide phosphate <=> 6-phospho-D-glucono-1,5-lactone + proton + Nicotinamide adenine dinucleotide phosphate - reduced  (cytosol)
   Genes: 1161744.3.1788_46.peg

7. 6-Phosphogluconolactonase (PGL), EC 3.1.1.31
   6-phospho-D-glucono-1,5-lactone + Water => 6-Phospho-D-gluconate + proton  (cytosol)
   Genes: 1161744.3.1786_31.peg

8. Phosphogluconate Dehydrogenase (GND), EC 1.1.1.351, 1.1.1.44
   6-Phospho-D-gluconate + Nicotinamide adenine dinucleotide phosphate => Carbon dioxide + Nicotinamide adenine dinucleotide phosphate - reduced + D-ribulose 5-phosphate(2-)  (cytosol)
   Genes: 1161744.3.1785_18.peg

9. Ribulose 5-Phosphate 3-Epimerase (RPE), EC 5.1.3.1
   D-ribulose 5-phosphate(2-) <=> D-xylulose 5-phosphate(2-)  (cytosol)
   Genes: (WP_007055745.1 or HMPREF1313_RS05435) or HMPREF1313_RS03245

10. D-Xylulose 5-phosphate D-glyceraldehyde-3-phosphate-lyase (XU5PG3PL), EC 4.1.2.22
   hydrogenphosphate + D-xylulose 5-phosphate(2-) => Acetyl phosphate + Glyceraldehyde 3-phosphate + Water  (cytosol)
   Genes: HMPREF1313_RS08180 or WP_007055384.1

11. Ribose-5-Phosphate Isomerase (RPI), EC 5.3.1.6
   alpha-D-Ribose 5-phosphate <=> D-ribulose 5-phosphate(2-)  (cytosol)
   Genes: 1161744.3.508_39.peg

12. glucose 6-phosphate dehydrogenase (G6PDH2)
   D-Glucose 6-phosphate + Nicotinamide adenine dinucleotide phosphate => 6-phospho-D-glucono-1,5-lactone + proton + Nicotinamide adenine dinucleotide phosphate - reduced  (cytosol)
   Genes: 1161744.3.1788_46.peg

13. gluconokinase (GNK), EC 2.7.1.12
   ATP + D-gluconate => 6-Phospho-D-gluconate + ADP + proton  (cytosol)
   Genes: (WP_007051744.1 or HMPREF1313_RS00305) or (WP_007051744.1 or HMPREF1313_RS00305)

14. Phosphopentomutase (PPM), EC 5.4.2.-, 5.4.2.2, 5.4.2.7
   alpha-D-Ribose 1-phosphate <=> alpha-D-Ribose 5-phosphate  (cytosol)
   Genes: WP_007056362.1

15. Phosphoribosylpyrophosphate Synthetase (PRPPS), EC 2.7.6.1
   ATP + alpha-D-Ribose 5-phosphate <=> AMP + proton + 5-Phospho-alpha-D-ribose 1-diphosphate  (cytosol)
   Genes: HMPREF1313_RS07785 or HMPREF1313_RS01145 or WP_007056506.1 or WP_007052033.1

16. Ribokinase (RBK), EC 2.7.1.15
   ATP + D-ribose => ADP + proton + alpha-D-Ribose 5-phosphate  (cytosol)
   Genes: WP_007053932.1 or WP_007053922.1 or HMPREF1313_RS09940 or WP_007054492.1 or HMPREF1313_RS07420 or HMPREF1313_RS06255 or HMPREF1313_RS11155 or WP_032741852.1 or HMPREF1313_RS11105

17. D-Ribulokinase (RBK_D), EC 2.7.1.47
   ATP + D-ribulose => ADP + proton + D-ribulose 5-phosphate(2-)  (cytosol)
   Genes: HMPREF1313_RS05870 or (WP_014485496.1 or HMPREF1313_RS07950)

18. L-ribulokinase (L-ribulose) (RBK_L1), EC 2.7.1.16
   ATP + L-Ribulose => ADP + proton + L-Ribulose 5-phosphate  (cytosol)
   Genes: HMPREF1313_RS05870

19. Xylulokinase (XYLK), EC 2.7.1.17
   ATP + D-xylulose => ADP + proton + D-xylulose 5-phosphate(2-)  (cytosol)
   Genes: HMPREF1313_RS06125

Genes: HMPREF1313_RS11105, HMPREF1313_RS11155, WP_032741852.1, HMPREF1313_RS06255, HMPREF1313_RS07420, WP_007054492.1, HMPREF1313_RS09940, WP_007053922.1, WP_007053932.1, HMPREF1313_RS04690, 1161744.3.1788_46.peg, 1161744.3.1785_18.peg, WP_007051744.1, HMPREF1313_RS00305, 1161744.3.1786_31.peg, WP_007056362.1, HMPREF1313_RS07785, HMPREF1313_RS01145, WP_007056506.1, WP_007052033.1, HMPREF1313_RS05870, WP_014485496.1, HMPREF1313_RS07950, WP_007055745.1, HMPREF1313_RS05435, HMPREF1313_RS03245, 1161744.3.508_39.peg, 1161744.3.1448_41.peg, 1161744.3.1447_42.peg, HMPREF1313_RS08180, WP_007055384.1, HMPREF1313_RS06125